Microbial metabolism in diverse environments - Latilactobacillus sakei subsp. sakei
KEGG pathway lsa01120
Organism: Latilactobacillus sakei subsp. sakei (Prokaryotes > Bacteria > Bacilli > Latilactobacillus)
The steps and any description are KEGG's general ones. This genome's genes are matched to them by orthology.
Class: Pathway map

Pentose phosphate pathway, oxidative phase, glucose-6P => ribulose-5P (module M00006, complete in this genome):
1. beta-D-Glucose 6-phosphate <=> D-Glucono-1,5-lactone 6-phosphate. beta-D-Glucose 6-phosphate + NADP+ <=> D-Glucono-1,5-lactone 6-phosphate + NADPH + H+ (R02736, EC 1.1.1.363, 1.1.1.49). Catalysed by glucose-6-phosphate 1-dehydrogenase: zwf (LCA_0381). Alternatively: beta-D-Glucose 6-phosphate + NAD+ <=> D-Glucono-1,5-lactone 6-phosphate + NADH + H+ (R10907, EC 1.1.1.363). Catalysed by glucose-6-phosphate 1-dehydrogenase: zwf.
2. D-Glucono-1,5-lactone 6-phosphate <=> 6-Phospho-D-gluconate. D-Glucono-1,5-lactone 6-phosphate + H2O <=> 6-Phospho-D-gluconate (R02035, EC 3.1.1.31). Catalysed by 6-phosphogluconolactonase: LCA_0470.
3. 6-Phospho-D-gluconate <=> D-Ribulose 5-phosphate. 6-Phospho-D-gluconate + NADP+ <=> D-Ribulose 5-phosphate + CO2 + NADPH + H+ (R01528, EC 1.1.1.44). Catalysed by 6-phosphogluconate dehydrogenase: gntZ (LCA_0297), gndA (LCA_1385). Alternatively: 6-Phospho-D-gluconate + NAD+ <=> D-Ribulose 5-phosphate + CO2 + NADH + H+ (R10221, EC 1.1.1.343). Catalysed by 6-phosphogluconate dehydrogenase: gntZ, gndA.

Phosphate acetyltransferase-acetate kinase pathway, acetyl-CoA => acetate (module M00579, complete in this genome):
1. Acetyl-CoA <=> Acetyl phosphate. Acetyl-CoA + Orthophosphate <=> CoA + Acetyl phosphate (R00230, EC 2.3.1.8). Catalysed by phosphate acetyltransferase: pta (LCA_1343).
2. Acetyl phosphate <=> Acetate. ATP + Acetate <=> ADP + Acetyl phosphate (R00315, EC 2.7.2.1). Catalysed by acetate kinase: ack1 (LCA_0198), ack2 (LCA_1298), ack3 (LCA_1668).

Pentose phosphate pathway (Pentose phosphate cycle) (module M00004, partly present):
1. beta-D-Glucose 6-phosphate <=> D-Glucono-1,5-lactone 6-phosphate. Reaction R02736 (zwf), as in step 1 of module M00006. Alternatively: Reaction R10907 (zwf), as in step 1 of module M00006.
2. D-Glucono-1,5-lactone 6-phosphate <=> 6-Phospho-D-gluconate. Reaction R02035 (LCA_0470), as in step 2 of module M00006.
3. 6-Phospho-D-gluconate <=> D-Ribulose 5-phosphate. Reaction R01528 (gntZ, gndA), as in step 3 of module M00006. Alternatively: Reaction R10221 (gntZ, gndA), as in step 3 of module M00006.
4. D-Ribulose 5-phosphate <=> D-Xylulose 5-phosphate (R01529, EC 5.1.3.1). Catalysed by ribulose-phosphate 3-epimerase: rpe (LCA_0694).
5. From the product of step 3: D-Ribulose 5-phosphate <=> D-Ribose 5-phosphate. D-Ribose 5-phosphate <=> D-Ribulose 5-phosphate (R01056, EC 5.3.1.6). Catalysed by ribose 5-phosphate isomerase A: rpiA (LCA_1685).
6. D-Ribose 5-phosphate + D-Xylulose 5-phosphate <=> Sedoheptulose 7-phosphate + D-Glyceraldehyde 3-phosphate. Reaction R01641. No gene is listed for this step.
7. Sedoheptulose 7-phosphate + D-Glyceraldehyde 3-phosphate <=> D-Erythrose 4-phosphate + D-Fructose 6-phosphate. Reaction R08575. No gene is listed for this step.
8. D-Erythrose 4-phosphate + D-Xylulose 5-phosphate <=> D-Fructose 6-phosphate + D-Glyceraldehyde 3-phosphate. Reaction R01067. No gene is listed for this step.
9. D-Fructose 6-phosphate <=> alpha-D-Glucose 6-phosphate. alpha-D-Glucose 6-phosphate <=> D-Fructose 6-phosphate (R13199, EC 5.3.1.9). Catalysed by glucose-6-phosphate isomerase: pgi (LCA_1179).
10. alpha-D-Glucose 6-phosphate <=> beta-D-Glucose 6-phosphate (R02739, EC 5.3.1.9). Catalysed by glucose-6-phosphate isomerase: pgi.

Reductive pentose phosphate cycle (Calvin cycle) (module M00165, partly present):
1. CO2 + D-Ribulose 1,5-bisphosphate <=> 3-Phospho-D-glycerate. Reaction R00024. No gene is listed for this step.
2. 3-Phospho-D-glycerate <=> 3-Phospho-D-glyceroyl phosphate. ATP + 3-Phospho-D-glycerate <=> ADP + 3-Phospho-D-glyceroyl phosphate (R01512, EC 2.7.2.3). Catalysed by phosphoglycerate kinase: pgk (LCA_0605).
3. 3-Phospho-D-glyceroyl phosphate <=> D-Glyceraldehyde 3-phosphate. D-Glyceraldehyde 3-phosphate + Orthophosphate + NAD+ <=> 3-Phospho-D-glyceroyl phosphate + NADH + H+ (R01061, EC 1.2.1.12). Catalysed by glyceraldehyde 3-phosphate dehydrogenase (phosphorylating): gap (LCA_0604).
4. D-Glyceraldehyde 3-phosphate <=> Glycerone phosphate (R01015, EC 5.3.1.1). Catalysed by triosephosphate isomerase (TIM): tpi (LCA_0606).
5. D-Glyceraldehyde 3-phosphate + Glycerone phosphate <=> D-Fructose 1,6-bisphosphate. D-Fructose 1,6-bisphosphate <=> Glycerone phosphate + D-Glyceraldehyde 3-phosphate (R01068, EC 4.1.2.13). Catalysed by fructose-bisphosphate aldolase, class II: fba (LCA_1527).
6. D-Fructose 1,6-bisphosphate <=> D-Fructose 6-phosphate. D-Fructose 1,6-bisphosphate + H2O <=> D-Fructose 6-phosphate + Orthophosphate (R00762, EC 3.1.3.11). Catalysed by fructose-1,6-bisphosphatase III: fbp (LCA_1778).
7. D-Fructose 6-phosphate + D-Glyceraldehyde 3-phosphate <=> D-Erythrose 4-phosphate + D-Xylulose 5-phosphate. Reaction R01067. No gene is listed for this step.
8. D-Erythrose 4-phosphate + Glycerone phosphate <=> Sedoheptulose 1,7-bisphosphate. Sedoheptulose 1,7-bisphosphate <=> Glycerone phosphate + D-Erythrose 4-phosphate (R01829, EC 4.1.2.13). Catalysed by fructose-bisphosphate aldolase, class II: fba.
9. From the product of step 7: D-Erythrose 4-phosphate + D-Fructose 6-phosphate <=> Sedoheptulose 7-phosphate + D-Glyceraldehyde 3-phosphate. Reaction R08575. No gene is listed for this step.
10. From the product of step 8: Sedoheptulose 1,7-bisphosphate <=> Sedoheptulose 7-phosphate. Reaction R01845. No gene is listed for this step.
11. Sedoheptulose 7-phosphate + D-Glyceraldehyde 3-phosphate <=> D-Ribose 5-phosphate + D-Xylulose 5-phosphate. Reaction R01641. No gene is listed for this step.
12. D-Ribose 5-phosphate <=> D-Ribulose 5-phosphate. Reaction R01056 (rpiA), as in step 5 of module M00004.
13. From the product of step 11: D-Xylulose 5-phosphate <=> D-Ribulose 5-phosphate. Reaction R01529 (rpe), as in step 4 of module M00004.
14. D-Ribulose 5-phosphate <=> D-Ribulose 1,5-bisphosphate. Reaction R01523. No gene is listed for this step.

Further reactions:
- Acetyl-CoA <=> Malonyl-CoA. ATP + Acetyl-CoA + HCO3- <=> ADP + Orthophosphate + Malonyl-CoA (R00742, EC 6.4.1.2). Catalysed by acetyl-CoA carboxylase, biotin carboxylase subunit: accC (LCA_0820); acetyl-CoA carboxylase carboxyl transferase subunit alpha: accA (LCA_0822); acetyl-CoA carboxylase carboxyl transferase subunit beta: accD (LCA_0821); acetyl-CoA carboxylase biotin carboxyl carrier protein: accB (LCA_0818).
- Propenoyl-CoA <=> Propanoyl-CoA. Propanoyl-CoA + NADP+ <=> Propenoyl-CoA + NADPH + H+ (R00919, EC 1.3.1.-). Catalysed by acrylyl-CoA reductase (NADPH): LCA_1364.
- Acetoacetyl-CoA <=> Acetyl-CoA. 2 Acetyl-CoA <=> CoA + Acetoacetyl-CoA (R00238, EC 2.3.1.9). Catalysed by acetyl-CoA C-acetyltransferase: LCA_1486.
- 2-Hydroxymuconate <=> gamma-Oxalocrotonate (R03966, EC 5.3.2.6). Catalysed by 4-oxalocrotonate tautomerase: LCA_0898.
- Acetaldehyde <=> Acetyl-CoA. Acetaldehyde + CoA + NAD+ <=> Acetyl-CoA + NADH + H+ (R00228, EC 1.2.1.10). Catalysed by acetaldehyde dehydrogenase / alcohol dehydrogenase: adhE (LCA_0379).
- 2-Hydroxy-5-methyl-cis,cis-muconate <=> 2-Oxo-5-methyl-cis-muconate (R05389, EC 5.3.2.6). Catalysed by 4-oxalocrotonate tautomerase: LCA_0898.
- Pyruvate <=> Phosphoenolpyruvate. ATP + Pyruvate + Orthophosphate <=> AMP + Phosphoenolpyruvate + Diphosphate (R00206, EC 2.7.9.1). Catalysed by pyruvate, orthophosphate dikinase: ppdK (LCA_1141).
- Glycine <=> L-Serine. 5,10-Methylenetetrahydrofolate + Glycine + H2O <=> Tetrahydrofolate + L-Serine (R00945, EC 2.1.2.1). Catalysed by glycine hydroxymethyltransferase: glyA (LCA_1134).
- D-Glycerate <=> 2-Phospho-D-glycerate. D-Glycerate + ATP <=> 2-Phospho-D-glycerate + ADP (R08572, EC 2.7.1.165). Catalysed by glycerate 2-kinase: LCA_0712.
- 2-Phospho-D-glycerate <=> Phosphoenolpyruvate. 2-Phospho-D-glycerate <=> Phosphoenolpyruvate + H2O (R00658, EC 4.2.1.11). Catalysed by enolase 1/2/3: eno (LCA_0607).
- 4-Methylbenzyl alcohol <=> p-Tolualdehyde. 4-Methylbenzyl alcohol + NAD+ <=> p-Tolualdehyde + NADH + H+ (R05282, EC 1.1.1.90). Catalysed by aryl-alcohol dehydrogenase: LCA_0542.
- 2-Methylbenzyl alcohol <=> 2-Methylbenzaldehyde. 2-Methylbenzyl alcohol + NAD+ <=> 2-Methylbenzaldehyde + NADH + H+ (R05348, EC 1.1.1.90). Catalysed by aryl-alcohol dehydrogenase: LCA_0542.
- 3-Methylbenzyl alcohol <=> 3-Methylbenzaldehyde. 3-Methylbenzyl alcohol + NAD+ <=> 3-Methylbenzaldehyde + NADH + H+ (R05347, EC 1.1.1.90). Catalysed by aryl-alcohol dehydrogenase: LCA_0542.
- Formate + Tetrahydrofolate <=> 10-Formyltetrahydrofolate. Tetrahydrofolate + Formate + ATP <=> ADP + Orthophosphate + 10-Formyltetrahydrofolate (R00943, EC 6.3.4.3). Catalysed by formate--tetrahydrofolate ligase: fhs (LCA_0947).
- 10-Formyltetrahydrofolate <=> 5,10-Methenyltetrahydrofolate. 5,10-Methenyltetrahydrofolate + H2O <=> 10-Formyltetrahydrofolate + H+ (R01655, EC 3.5.4.9). Catalysed by methylenetetrahydrofolate dehydrogenase (NADP+) / methenyltetrahydrofolate cyclohydrolase: folD (LCA_0676).
- 5,10-Methenyltetrahydrofolate <=> 5,10-Methylenetetrahydrofolate. 5,10-Methylenetetrahydrofolate + NADP+ <=> 5,10-Methenyltetrahydrofolate + NADPH (R01220, EC 1.5.1.5). Catalysed by methylenetetrahydrofolate dehydrogenase (NADP+) / methenyltetrahydrofolate cyclohydrolase: folD.
- L-Ribulose 5-phosphate <=> D-Xylulose 5-phosphate (R05850, EC 5.1.3.4). Catalysed by L-ribulose-5-phosphate 4-epimerase: araD (LCA_1857).
- D-Galacturonate <=> D-Tagaturonate (R01983, EC 5.3.1.12). Catalysed by glucuronate isomerase: uxaC (LCA_0129).
- 2-Dehydro-3-deoxy-D-gluconate <=> 2-Dehydro-3-deoxy-6-phospho-D-gluconate. ATP + 2-Dehydro-3-deoxy-D-gluconate <=> ADP + 2-Dehydro-3-deoxy-6-phospho-D-gluconate (R01541, EC 2.7.1.45). Catalysed by 2-dehydro-3-deoxygluconokinase: kdgK (LCA_0291).
- D-Fructose 6-phosphate <=> D-Fructose 1,6-bisphosphate. ATP + D-Fructose 6-phosphate <=> ADP + D-Fructose 1,6-bisphosphate (R00756, EC 2.7.1.11). Catalysed by 6-phosphofructokinase 1: pfk (LCA_1033).
- Benzyl alcohol <=> Benzaldehyde. Benzyl alcohol + NAD+ <=> Benzaldehyde + NADH + H+ (R01763, EC 1.1.1.90). Catalysed by aryl-alcohol dehydrogenase: LCA_0542.
- Pyruvate <=> Phosphoenolpyruvate. ATP + Pyruvate <=> ADP + Phosphoenolpyruvate (R00200, EC 2.7.1.40). Catalysed by pyruvate kinase: pyk (LCA_1032).
- Phosphonoacetaldehyde <=> Acetaldehyde. Phosphonoacetaldehyde + H2O <=> Acetaldehyde + Orthophosphate (R00747, EC 3.11.1.1). Catalysed by phosphonoacetaldehyde hydrolase: phnX (LCA_1665).
- Pyruvate <=> Acetyl-CoA. Pyruvate + CoA + NAD+ <=> Acetyl-CoA + CO2 + NADH + H+ (R00209, EC 1.2.1.104). Catalysed by pyruvate dehydrogenase E1 component subunit alpha: pdhA (LCA_1085); pyruvate dehydrogenase E1 component subunit beta: pdhB (LCA_1084); dihydrolipoyl dehydrogenase: pdhD (LCA_1082); pyruvate dehydrogenase E2 component (dihydrolipoyllysine-residue acetyltransferase): pdhC (LCA_1083).
- Pyruvate <=> Acetyl-CoA. Acetyl-CoA + Formate <=> CoA + Pyruvate (R00212, EC 2.3.1.54). Catalysed by formate C-acetyltransferase: pflB (LCA_0974).
- 2-Oxoglutarate <=> Succinyl-CoA. 2-Oxoglutarate + CoA + NAD+ <=> Succinyl-CoA + CO2 + NADH + H+ (R08549, EC 1.2.1.105). Catalysed by dihydrolipoyl dehydrogenase: pdhD.
- Glycerone phosphate <=> Methylglyoxal. Glycerone phosphate <=> Methylglyoxal + Orthophosphate (R01016, EC 4.2.3.3). Catalysed by methylglyoxal synthase: mgsA (LCA_1157).
- D-Fructose 6-phosphate <=> D-Erythrose 4-phosphate. D-Fructose 6-phosphate + Orthophosphate <=> Acetyl phosphate + D-Erythrose 4-phosphate + H2O (R00761, EC 4.1.2.22). Catalysed by xylulose-5-phosphate/fructose-6-phosphate phosphoketolase: xpk (LCA_0289).
- D-Ribose 5-phosphate <=> 5-Phospho-alpha-D-ribose 1-diphosphate. ATP + D-Ribose 5-phosphate <=> AMP + 5-Phospho-alpha-D-ribose 1-diphosphate (R01049, EC 2.7.6.1). Catalysed by ribose-phosphate pyrophosphokinase: prs (LCA_1646).
- Glutaconyl-1-CoA <=> Crotonoyl-CoA. Glutaconyl-1-CoA <=> Crotonoyl-CoA + CO2 (R03028, EC 1.3.8.6, 7.2.4.5). Catalysed by carboxybiotin decarboxylase: oadB (LCA_1229); glutaconyl-CoA/methylmalonyl-CoA decarboxylase subunit gamma: oadG (LCA_1230).
- L-Serine <=> 5,10-Methylenetetrahydromethanopterin. L-Serine + 5,6,7,8-Tetrahydromethanopterin <=> 5,10-Methylenetetrahydromethanopterin + Glycine + H2O (R09099, EC 2.1.2.1). Catalysed by glycine hydroxymethyltransferase: glyA.
- 2-Phospho-D-glycerate <=> 3-Phospho-D-glycerate (R01518, EC 5.4.2.11). Catalysed by 2,3-bisphosphoglycerate-dependent phosphoglycerate mutase: gpm1 (LCA_0100), gpm3 (LCA_0206).
- alpha-D-Glucose 6-phosphate <=> beta-D-Fructose 6-phosphate (R02740, EC 5.3.1.9). Catalysed by glucose-6-phosphate isomerase: pgi.
- D-Gluconic acid <=> 6-Phospho-D-gluconate. ATP + D-Gluconic acid <=> ADP + 6-Phospho-D-gluconate (R01737, EC 2.7.1.12). Catalysed by gluconokinase: gntK (LCA_0298).
- Ammonia <=> L-Glutamine. ATP + L-Glutamate + Ammonia <=> ADP + Orthophosphate + L-Glutamine (R00253, EC 6.3.1.2). Catalysed by glutamine synthetase: glnA (LCA_1321).
- 3'-Phosphoadenylyl sulfate <=> Adenylyl sulfate. 3'-Phosphoadenylyl sulfate + H2O <=> Adenylyl sulfate + Orthophosphate (R00508, EC 3.1.3.7). Catalysed by bifunctional oligoribonuclease and PAP phosphatase NrnA: LCA_0384.
- Hydrogen sulfide <=> Sulfur. Hydrogen sulfide + NAD+ <=> Sulfur + NADH + H+ (R10419, EC 1.8.1.18). Catalysed by CoA-dependent NAD(P)H sulfur oxidoreductase: LCA_0312.
- Hydrogen sulfide <=> Sulfur. Hydrogen sulfide + NADP+ <=> Sulfur + NADPH + H+ (R10438, EC 1.8.1.18). Catalysed by CoA-dependent NAD(P)H sulfur oxidoreductase: LCA_0312.
- Carbamoyl phosphate <=> Ammonia + CO2. ATP + Ammonia + HCO3- <=> ADP + Carbamoyl phosphate + H2O (R00150, EC 2.7.2.2). Catalysed by carbamate kinase: LCA_0071, arcC (LCA_0372).
- D-Glucose 1-phosphate <=> UDP-glucose. UTP + D-Glucose 1-phosphate <=> Diphosphate + UDP-glucose (R00289, EC 2.7.7.9). Catalysed by UTP--glucose-1-phosphate uridylyltransferase: galU (LCA_1507).
- Ethanol <=> Acetaldehyde. Ethanol + NAD+ <=> Acetaldehyde + NADH + H+ (R00754, EC 1.1.1.1). Catalysed by acetaldehyde dehydrogenase / alcohol dehydrogenase: adhE; alcohol dehydrogenase, propanol-preferring: LCA_1702.
- D-Fructose 1-phosphate <=> Glycerone phosphate. D-Fructose 1-phosphate <=> Glycerone phosphate + D-Glyceraldehyde (R02568, EC 4.1.2.13). Catalysed by fructose-bisphosphate aldolase, class II: fba.
- alpha-D-Glucose <=> beta-D-Glucose (R01602, EC 5.1.3.3). Catalysed by aldose 1-epimerase: galM (LCA_0767).
- beta-D-Glucose <=> beta-D-Glucose 6-phosphate. ATP + beta-D-Glucose <=> ADP + beta-D-Glucose 6-phosphate (R01600, EC 2.7.1.2). Catalysed by glucokinase: glk (LCA_1329).
- alpha-D-Glucose <=> alpha-D-Glucose 6-phosphate. ATP + alpha-D-Glucose <=> ADP + alpha-D-Glucose 6-phosphate (R01786, EC 2.7.1.2). Catalysed by glucokinase: glk.
- D-Glucose 1-phosphate <=> alpha-D-Glucose 6-phosphate (R00959, EC 5.4.2.2). Catalysed by phosphoglucomutase: pgm (LCA_0521).
- Butanal <=> Butanoyl-CoA. Butanal + CoA + NAD+ <=> Butanoyl-CoA + NADH + H+ (R01172, EC 1.2.1.10). Catalysed by acetaldehyde dehydrogenase / alcohol dehydrogenase: adhE.
- Benzoyl phosphate <=> Benzoate. Benzoyl phosphate + H2O <=> Benzoate + Orthophosphate (R01421, EC 3.6.1.7). Catalysed by acylphosphatase: LCA_1381.
- D-Glucuronate <=> D-Fructuronate (R01482, EC 5.3.1.12). Catalysed by glucuronate isomerase: uxaC.
- (S)-Lactate <=> Pyruvate. (S)-Lactate + NAD+ <=> Pyruvate + NADH + H+ (R00703, EC 1.1.1.27). Catalysed by L-lactate dehydrogenase: ldh (LCA_1606).
- (S)-Lactate <=> (S)-Malate. (S)-Malate <=> (S)-Lactate + CO2 (R11074, EC 4.1.1.101). Catalysed by malolactic enzyme: mleS (LCA_0441).
- N-Succinyl-LL-2,6-diaminoheptanedioate <=> LL-2,6-Diaminoheptanedioate. N-Succinyl-LL-2,6-diaminoheptanedioate + H2O <=> Succinate + LL-2,6-Diaminoheptanedioate (R02734, EC 3.5.1.18). Catalysed by succinyl-diaminopimelate desuccinylase: dapE (LCA_0220_c), LCA_1689.
- D-Fructose <=> D-Fructose 1-phosphate. Protein N(pi)-phospho-L-histidine + D-Fructose <=> Protein histidine + D-Fructose 1-phosphate (R03232, EC 2.7.1.202). Catalysed by fructose PTS system EIIBC or EIIC component: fruA (LCA_1050).
- 2-Carboxy-2,5-dihydro-5-oxofuran-2-acetate <=> 2-Oxo-2,3-dihydrofuran-5-acetate. 2-Carboxy-2,5-dihydro-5-oxofuran-2-acetate <=> 2-Oxo-2,3-dihydrofuran-5-acetate + CO2 (R03470, EC 4.1.1.44). Catalysed by 4-carboxymuconolactone decarboxylase: LCA_1190.
- Chloroacetic acid <=> Glycolate. Chloroacetic acid + H2O <=> Glycolate + Hydrochloric acid (R05287, EC 3.8.1.2). Catalysed by 2-haloacid dehalogenase: LCA_0155, LCA_0447.
- trans-3-Chloro-2-propene-1-ol <=> trans-3-Chloroallyl aldehyde. trans-3-Chloro-2-propene-1-ol + NAD+ <=> trans-3-Chloroallyl aldehyde + NADH + H+ (R05233, EC 1.1.1.1). Catalysed by acetaldehyde dehydrogenase / alcohol dehydrogenase: adhE; alcohol dehydrogenase, propanol-preferring: LCA_1702.
- cis-3-Chloro-2-propene-1-ol <=> cis-3-Chloroallyl aldehyde. cis-3-Chloro-2-propene-1-ol + NAD+ <=> cis-3-Chloroallyl aldehyde + NADH + H+ (R05234, EC 1.1.1.1). Catalysed by acetaldehyde dehydrogenase / alcohol dehydrogenase: adhE; alcohol dehydrogenase, propanol-preferring: LCA_1702.
- 1-Hydroxymethylnaphthalene <=> 1-Naphthaldehyde. 1-Hydroxymethylnaphthalene + NAD+ <=> 1-Naphthaldehyde + NADH + H+ (R06917, EC 1.1.1.1). Catalysed by acetaldehyde dehydrogenase / alcohol dehydrogenase: adhE; alcohol dehydrogenase, propanol-preferring: LCA_1702.
- (2-Naphthyl)methanol <=> 2-Naphthaldehyde. (2-Naphthyl)methanol + NAD+ <=> 2-Naphthaldehyde + NADH + H+ (R06927, EC 1.1.1.1). Catalysed by acetaldehyde dehydrogenase / alcohol dehydrogenase: adhE; alcohol dehydrogenase, propanol-preferring: LCA_1702.
- Gallate <=> 1,2,3-Trihydroxybenzene. Gallate <=> 1,2,3-Trihydroxybenzene + CO2 (R03247, EC 4.1.1.59). Catalysed by gallate decarboxylase subunit C: ubiD (LCA_0580); gallate decarboxylase subunit B: ubiX (LCA_0581); gallate decarboxylase subunit D: LCA_0582.

Modules complete in this genome:
- Pentose phosphate pathway, oxidative phase, glucose-6P => ribulose-5P (M00006)
- Phosphate acetyltransferase-acetate kinase pathway, acetyl-CoA => acetate (M00579)
- Sulfur reduction, sulfur => sulfide (M00986)
